L-valine biosynthesis in an organism or community that the file does not name
Subsystem of bin_143 (David-Lee86/min-com-choc), a genome-scale metabolic model of an organism or community that the file does not name. It holds 4 reactions and 5 genes.

- L-valine + 2-oxoglutarate <=> L-glutamate + 3-methyl-2-oxobutanoate in the cytosol. L-Valine:2-oxoglutarate aminotransferase, encoded by (bin_143_contig6_41298_42386_+) or (bin_143_contig4_77310_77873_-).
- H+ + 2 pyruvate => (S)-2-acetolactate + CO2 in the cytosol. (S)-2-acetolactate pyruvate-lyase (carboxylating), encoded by (bin_143_contig4_55074_55592_-) or (bin_143_contig4_55660_57402_-).
- (S)-2-acetolactate + NADPH + H+ => (2R)-2,3-dihydroxy-3-methylbutanoate + NADP+ in the cytosol. (R)-2,3-Dihydroxy-3-methylbutanoate:NADP+ oxidoreductase (isomerizing), encoded by bin_143_contig4_53995_55020_-.
- (2R)-2,3-dihydroxy-3-methylbutanoate => 3-methyl-2-oxobutanoate + H2O in the cytosol. (R)-2,3-Dihydroxy-3-methylbutanoate hydro-lyase, no gene assigned.

Genes: bin_143_contig6_41298_42386_+, bin_143_contig4_77310_77873_-, bin_143_contig4_55074_55592_-, bin_143_contig4_55660_57402_-, bin_143_contig4_53995_55020_-